AGORA2 Streptococcus pneumoniae GA47360, a genome-scale metabolic model of Streptococcus pneumoniae GA47360: subsystems with one or two reactions

Benzoate degradation
- 2-Hydroxymuconate ⇌ 4-Oxalocrotonate in the cytosol. 4-oxalocrotonate tautomerase (EC 5.3.2.6), encoded by SPAR92_RS08150.

Others
- H+ + NADH + L-serine + Tetrahydropteroyltri L glutamate ⇌ 5 Methyltetrahydropteroyltri L glutamate + Glycine + H2O + NAD+ in the cytosol. 5-methyltetrahydropteroyltri-l-glutamate synthesis, no gene assigned.
- H2O + Peptide-L-methionine + Oxidized thioredoxin ⇌ Peptide-L-methionine (R)-S-oxide + Reduced thioredoxin in the cytosol. Peptide-methionine thioredoxin-disulfide S-oxidoreductase, encoded by SPAR92_RS09615 or SPAR92_RS06390.

Butanoate metabolism
- (S)-2-Acetolactate + H+ → (R)-Acetoin + CO2 in the cytosol. acetolactate decarboxylase (EC 4.1.1.5), encoded by SPAR92_RS09775.
- (R)-Acetoin + CoA + NAD+ ⇌ Acetaldehyde + Acetyl-CoA + H+ + NADH in the cytosol. acetoin dehydrogenase complex (EC 2.3.1.190), encoded by SPAR92_RS08805 and SPAR92_RS08795 and SPAR92_RS08790 and SPAR92_RS08800.

Fatty acid oxidation
- acyl carrier protein + Acetyl-CoA ⇌ Acetyl-ACP + CoA in the cytosol. Acetyl Coenzyme A Acp Transacylase (EC 2.3.1.38), encoded by SPAR92_RS05320 and SPAR92_RS05295.
- acyl carrier protein + Malonyl-CoA ⇌ CoA + Malonyl-[acyl-carrier protein] in the cytosol. Malonyl Coenzyme A-Acp Transacylase (EC 2.3.1.85), encoded by SPAR92_RS05310.

Ascorbate and aldarate metabolism
- L-ascorbate-6-phosphate + H2O → 3-keto-L-gulonate-6-phosphate + H+ in the cytosol. L-ascorbate 6-phosphate lactonase (EC 3.1.1.-), encoded by SPAR92_RS13015.
- GDP-alpha-D-mannose(2-) ⇌ GDP-L-galactose in the cytosol. GDPmannose 3,5-epimerase, no gene assigned.

Biotin metabolism
- Holocarboxylase (biotin covalent bound to Lys residue of apoC) + ATP + Bicarbonate → ADP + Carboxybiotin-carboxyl-carrier protein + H+ + phosphate in the cytosol. biotin-carboxyl-carrier-protein:carbon-dioxide ligase (ADP-forming), encoded by SPAR92_RS05335 and SPAR92_RS12215 and unknown gene and SPAR92_RS05325.

N-glycan degradation
- Dolichyl phosphate D-mannose, human liver homolog + 10 H2O ⇌ dolichyl phosphate(2-) + 10 H+ + 10 D-Mannose in the cytosol. Dolichyl-beta-D-mannosyl-phosphate dolichylphosphohydrolase, no gene assigned.

Citric acid cycle
- 2-Demethylmenaquinol 8 + Fumarate → 2-Demethylmenaquinone 8 + Succinate in the cytosol. fumarate reductase (EC 1.3.99.1), no gene assigned.

Nucleotide sugar metabolism
- dTTP + D-Glucose 1-phosphate + H+ → dTDP-glucose(2-) + Diphosphate in the cytosol. Glucose-1-Phosphate Thymidylyltransferase (EC 2.7.7.24), encoded by SPAR92_RS05015.
- dTDP-glucose(2-) → dTDP-4-dehydro-6-deoxy-alpha-D-glucose(2-) + H2O in the cytosol. DTDPglucose 4, 6-Dehydratase (EC 4.2.1.46), encoded by SPAR92_RS05025.

Lipopolysaccharide biosynthesis
- phosphate + Sucrose ⇌ D-Fructose + D-Glucose 1-phosphate in the cytosol. Glucosyltransferase IV, reversible (EC 2.4.1.-), encoded by SPAR92_RS12185.
- dTDP-4-dehydro-6-deoxy-L-mannose(2-) + H+ + NADPH ⇌ dTDP-L-rhamnose + NADP+ in the cytosol. dTDP-4-dehydrorhamnose reductase, reversible (EC 1.1.1.133), encoded by SPAR92_RS05030.

tRNA Charging
- L-Glutamyl-tRNA(Glu) + H+ + NADPH → L-Glutamate 1-semialdehyde + NADP+ + tRNA (Glu) in the cytosol. glutamyl-tRNA reductase (EC 1.2.1.70), no gene assigned.
- ATP + L-glutamate + tRNA (Glu) → AMP + L-Glutamyl-tRNA(Glu) + Diphosphate in the cytosol. Glutamyl-tRNA synthetase (EC 6.1.1.17), encoded by SPAR92_RS13315.

Miscellaneous
- CO2 + H2O ⇌ H+ + Bicarbonate in the cytosol. Carboxylic Acid Dissociation (EC 4.2.1.1), encoded by SPAR92_RS03475.
- 4 Fe2+ + 4 H+ + O2 ⇌ 4 Fe3+ + 2 H2O in the extracellular space. Fe (II):Oxygen Oxidoreductase (EC 1.16.3.1), no gene assigned.

N-glycan metabolism
- dolichyl phosphate(2-) + GDP-alpha-D-mannose(2-) → Dolichyl phosphate D-mannose, human liver homolog + GDP in the cytosol. GDPmannose:Dolichyl-Phosphate O-Beta-D-Mannosyltransferase (EC 2.4.1.83), no gene assigned.

Biosynthesis of siderophore group nonribosomal peptides
- H2O + Isochorismate → 2,3-Dihydro-2,3-dihydroxybenzoate + Pyruvate in the cytosol. isochorismatase (EC 3.3.2.1), encoded by SPAR92_RS11430.

Glyoxylate and dicarboxylate metabolism
- 2-phosphonatoglycolate(3-) + H2O → glycolate + phosphate in the cytosol. Phosphoglycolate Phosphatase (EC 3.1.3.18), encoded by SPAR92_RS03840.

Oxidative phosphorylation
- H2O + Diphosphate → H+ + 2 phosphate in the cytosol. Inorganic Diphosphatase (EC 3.6.1.1), encoded by SPAR92_RS10450.

Lipoate metabolism
- ATP + Lipoate ⇌ lipoyl-AMP(1-) + Diphosphate in the cytosol. RE1944 (EC 2.3.1.65), encoded by SPAR92_RS08785.

ROS detoxification
- 2 H+ + 2 superoxide → Hydrogen peroxide + O2 in the cytosol. Superoxide Dismutase (EC 1.15.1.1), encoded by SPAR92_RS06875.
- Hydrogen peroxide + Reduced thioredoxin → 2 H2O + Oxidized thioredoxin in the cytosol. hydrogen peroxide reductase (thioredoxin) (EC 1.11.1.7), encoded by SPAR92_RS11595.

Sulfur metabolism
- H+ + NADPH + Oxidized thioredoxin ⇌ NADP+ + Reduced thioredoxin in the cytosol. Thioredoxin reductase (EC 1.8.1.9), encoded by SPAR92_RS10595 or SPAR92_RS10090.

Methane metabolism
- formaldehyde + D-xylulose 5-phosphate(2-) ⇌ glycerone + Glyceraldehyde 3-phosphate in the cytosol. D-Xylulose-5-phosphate:formaldehyde glycolaldehydetransferase, no gene assigned.

Unassigned
- ATP + D-glycerate → 3-Phospho-D-glycerate + ADP + H+ in the cytosol. ATP:(R)-Glycerate 3-Phosphotransferase Ec:2.7.1.31, encoded by SPAR92_RS05940 or SPAR92_RS11490 or SPAR92_RS08650.